Reactions with no subsystem in Saccharomyces cerevisiae S288C (part 11 of 15)
Subsystem of Model Exported from COBRA Toolbox (hongzhonglu/digital_cell_course), a genome-scale metabolic model of Saccharomyces cerevisiae S288C. It holds 3275 reactions and 699 genes.

reaction | equation | compartment | EC | gene rule | PMID
r_4241_fwd: Mannosyl-oligosaccharide glucosidase (EC 3.2.1.106) (Processing A-glucosidase I) (Glucosidase I) | H2O + G00009 → G00171 + D-glucose | endoplasmic reticulum | - | CWH41 [YGL027C] | -
r_4165_fwd: Glucosidase 2 subunit alpha (EC 3.2.1.84) (Alpha-glucosidase II subunit alpha) (Glucosidase II subunit alpha) (Reversal of TOR2 lethality protein 2) | H2O + G00171 → D-glucose + G00010 | endoplasmic reticulum | - | ROT2 [YBR229C] | -
r_4166_fwd: Glucosidase 2 subunit alpha (EC 3.2.1.84) (Alpha-glucosidase II subunit alpha) (Glucosidase II subunit alpha) (Reversal of TOR2 lethality protein 2) | H2O + G00010 → D-glucose + G00011 | endoplasmic reticulum | - | ROT2 [YBR229C] | -
r_4271_1_fwd: Endoplasmic reticulum mannosyl-oligosaccharide 1,2-alpha-mannosidase (EC 3.2.1.113) (ER alpha-1,2-mannosidase) (Man(9)-alpha-mannosidase) | 4 H2O + G00011 → G00012 + 4 D-mannose | endoplasmic reticulum | - | MNS1 [YJR131W] | -
r_4271_2_fwd: Endoplasmic reticulum mannosyl-oligosaccharide 1,2-alpha-mannosidase (EC 3.2.1.113) (ER alpha-1,2-mannosidase) (Man(9)-alpha-mannosidase) | 4 H2O + G00011 → G00012 + 4 D-mannose | endoplasmic reticulum | - | MNL2 [YLR057W] | -
r_4272_1_fwd: alpha 1,2-mannosyloligosaccharide alpha-D-mannohydrolase | H2O + G00011 → G10694 + D-mannose | endoplasmic reticulum | - | MNS1 [YJR131W] | -
r_4272_2_fwd: alpha 1,2-mannosyloligosaccharide alpha-D-mannohydrolase | H2O + G00011 → G10694 + D-mannose | endoplasmic reticulum | - | MNL2 [YLR057W] | -
r_4246: Alpha-mannosidase (EC 3.2.1.24) (Alpha-D-mannoside mannohydrolase) | H2O + alpha-D-mannoside → alpha-D-mannopyranose + non glycosylated sugar acceptor | vacuole | - | AMS1 [YGL156W] | -
r_4265: nucleoside-triphosphate diphosphohydrolase | H2O + ribonucleoside 5'-triphosphate → H+ + diphosphate + ribonucleoside 5'-phosphate | cytoplasm | - | HAM1 [YJR069C] | -
r_4325_1: Iron sulfur cluster assembly protein 2, mitochondrial (Iron sulfur cluster scaffold protein 2) | S-sulfanyl-[L-cysteine desulfurase] + [disordered-form [Fe-S] cluster scaffold protein] → S-sulfanyl-[cysteine desulfurase]-[disordered-form scaffold protein] complex | mitochondrion | - | ISU2 [YOR226C] | -
r_4325_2: Iron sulfur cluster assembly protein 2, mitochondrial (Iron sulfur cluster scaffold protein 2) | S-sulfanyl-[L-cysteine desulfurase] + [disordered-form [Fe-S] cluster scaffold protein] → S-sulfanyl-[cysteine desulfurase]-[disordered-form scaffold protein] complex | mitochondrion | - | ISU1 [YPL135W] | -
r_4342: Glycerol-2-phosphate phosphohydrolase | H2O + glycerol 2-phosphate(2-) → phosphate + glycerol | cytoplasm | - | - | -
r_4344: acid phosphatase / phosphotransferase | H2O + O-phospho-L-threonine → phosphate + L-threonine | cytoplasm | - | - | -
r_4347: Guanosine 3'-phosphate phosphohydrolase | H2O + 3'-GMP → phosphate + guanosine | cytoplasm | - | - | -
r_4350: 2-phosphoglycolate phosphohydrolase | H2O + 2-phosphoglycolate → phosphate + glycolate | cytoplasm | - | - | -
r_4351: alkaline phosphatase | H2O + cysteamine S-phosphate → phosphate + cysteamine | cytoplasm | - | - | -
r_4353: Cysteamine:oxygen oxidoreductase | oxygen + cysteamine → H+ + hypotaurine | cytoplasm | - | - | -
r_4354: hypotaurine:NAD+ oxidoreductase | NAD + H2O + hypotaurine → H+ + NADH + taurine | cytoplasm | - | - | -
r_4359: Uridine 3'-monophosphate phosphohydrolase | H2O + 3'-UMP → phosphate + uridine | cytoplasm | - | - | -
r_4362: dipeptidase | H2O + Gly-Met → L-methionine + L-glycine | vacuole | - | - | -
r_4363: R07420 | N-phosphocreatine → phosphate + creatinine | cytoplasm | - | - | -
r_4368: acid phosphatase / phosphotransferase | H2O + O(4)-phospho-L-tyrosine → phosphate + L-tyrosine | cytoplasm | - | - | -
r_4372: cyclic phosphodiesterase | H2O + 2',3'-cyclic UMP → H+ + uridine 2'-phosphate | cytoplasm | - | - | -
r_4357: alkaline phosphatase | H2O + uridine 2'-phosphate → phosphate + uridine | cytoplasm | - | - | -
r_4374: 3-Sulfino-L-alanine 4-carboxy-lyase | H2O + 3-sulfino-L-alanine → H+ + L-alanine + sulphite | cytoplasm | - | - | -
r_4376: adenosine 3'-phosphate phosphohydrolase | H2O + 3'-AMP → phosphate + adenosine | cytoplasm | - | - | -
r_4378: alpha-glucosidase | H2O + 6-O-alpha-D-glucopyranosyl-D-fructofuranose → D-glucose + D-fructose | cytoplasm | - | - | -
r_4384: D-Gluconate:NADP+ 5-oxidoreductase | H+ + NADPH + 5-dehydro-D-gluconate → NADP(+) + D-gluconate | cytoplasm | - | - | -
r_4386: dipeptidase | H2O + Ala-Asp → L-aspartate + L-alanine | vacuole | - | - | -
r_4388: cyclic phosphodiesterase | H2O + 2',3'-cyclic CMP → H+ + cytidine 2'-phosphate | cytoplasm | - | - | -
r_4370: alkaline phosphatase | H2O + cytidine 2'-phosphate → phosphate + cytidine | cytoplasm | - | - | -
r_0314: cytidine deaminase | H+ + H2O + cytidine + 1.91269e-06 YLR245C → ammonium + uridine | cytoplasm | - | CDD1 [YLR245C] | -
r_0315: cytidine kinase (GTP) | cytidine + GTP + 6.54789e-05 YNR012W → H+ + CMP + GDP | cytoplasm | - | URK1 [YNR012W] | -
r_4393: ATP:D-tagatose 6-phosphotransferase | ATP + D-tagatose → H+ + ADP + D-tagatofuranose 6-phosphate | cytoplasm | - | - | -
r_4400: Maltodextrin glucosidase (maltotriose) | H2O + alpha-maltotriose → D-glucose + maltose | extracellular | - | - | -
r_4407: D-O-Phosphoserine phosphohydrolase | H2O + O-phosphonatooxy-D-serine(2-) ⇌ phosphate + D-Serine | cytoplasm | - | - | -
r_4248: D-serine ammonia-lyase | D-Serine + 0.000583302 YGL196W → pyruvate + ammonium | cytoplasm | - | DSD1 [YGL196W] | -
r_4409: L-alanyl-gamma-L-glutamate peptidase | H2O + Ala-Glu → L-glutamate + L-alanine | vacuole | - | - | -
r_4411: L-cysteate bisulfite-lyase (deaminating) | H2O + L-cysteate → pyruvate + H+ + ammonium + sulphite | cytoplasm | - | - | -
r_4412: cyclic phosphodiesterase | H2O + 2',3'-cyclic GMP → H+ + guanosine 2'-monophosphate | cytoplasm | - | - | -
r_4345: alkaline phosphatase | H2O + guanosine 2'-monophosphate → phosphate + guanosine | cytoplasm | - | - | -
r_4413: deoxynucleotide 3'-phosphatase | H2O + thymidine 3'-monophosphate → phosphate + thymidine | cytoplasm | - | - | -
r_4414: cytosol nonspecific dipeptidase | H2O + Ala-Gln → L-glutamine + L-alanine | vacuole | - | - | -
r_4415: Cytosol non-specific dipeptidase | H2O + Ala-His → L-histidine + L-alanine | vacuole | - | - | -
r_4416: Cytosol non-specific dipeptidase | H2O + Ala-Thr → L-alanine + L-threonine | vacuole | - | - | -
r_4417: Cytosol non-specific dipeptidase | H2O + Gly-Asn → L-asparagine + L-glycine | vacuole | - | - | -
r_4418: Cytosol non-specific dipeptidase | H2O + Gly-Gln → L-glutamine + L-glycine | vacuole | - | - | -
r_4436: nucleotide-specific phosphatase (thymidine 5'-monophosphate) | H2O + thymidine 5'-monophosphate → phosphate + thymidine | cytoplasm | - | - | -
r_4439: cytosol nonspecific dipeptidase | H2O + Gly-Glu → L-glutamate + L-glycine | vacuole | - | - | -
r_4491: arabinose reductase (D-arabinose) | H+ + NADPH + D-arabinose → NADP(+) + D-arabinitol | cytoplasm | - | - | -
r_4492: D-arabinitol:NAT 4-oxidoreductase | NAD + D-arabinitol → H+ + NADH + D-xylulose | cytoplasm | - | - | -
r_4578: Ketol-acid reductoisomerase, mitochondrial | H+ + NADPH + 2-acetyllactic acid → NADP(+) + (R)-2,3-dihydroxy-3-methylbutanoate | cytoplasm | - | - | -
r_4585: a-galactosidase (stachyose) | H2O + stachyose → D-galactose + raffinose | cytoplasm | - | - | -
r_0458: galactokinase | ATP + D-galactose + 7.6322e-05 YBR020W → H+ + ADP + alpha-D-galactose 1-phosphate | cytoplasm | - | GAL1 [YBR020W] | -
r_4629_1_rvs: alcohol acyltransferase (hexanoyl-CoA) | CoA + ethyl hexanoate → ethanol + hexanoyl-CoA | mitochondrion | - | EHT1 [YBR177C] | -
r_4629_2_rvs: alcohol acyltransferase (hexanoyl-CoA) | CoA + ethyl hexanoate → ethanol + hexanoyl-CoA | mitochondrion | - | EEB1 [YPL095C] | -
r_4630_1_rvs: alcohol acyltransferase (octanoyl-CoA) | CoA + ethyl octanoate → ethanol + octanoyl-CoA | mitochondrion | - | EHT1 [YBR177C] | -
r_4630_2_rvs: alcohol acyltransferase (octanoyl-CoA) | CoA + ethyl octanoate → ethanol + octanoyl-CoA | mitochondrion | - | EEB1 [YPL095C] | -
r_4631_1_rvs: alcohol acyltransferase (butyryl-CoA) | CoA + ethyl butanoate → ethanol + butanoyl-CoA | mitochondrion | - | EHT1 [YBR177C] | -
r_4631_2_rvs: alcohol acyltransferase (butyryl-CoA) | CoA + ethyl butanoate → ethanol + butanoyl-CoA | mitochondrion | - | EEB1 [YPL095C] | -
r_4632_1_rvs: alcohol acetyltransferase (hexanol) | CoA + hexyl acetate → acetyl-CoA + hexanol | mitochondrion | - | ATF2 [YGR177C] | -
r_4632_2_rvs: alcohol acetyltransferase (hexanol) | CoA + hexyl acetate → acetyl-CoA + hexanol | mitochondrion | - | ATF1 [YOR377W] | -
r_4632_3_rvs: alcohol acetyltransferase (hexanol) | CoA + hexyl acetate → acetyl-CoA + hexanol | mitochondrion | - | EAT1 [YGR015C] | -
r_4633_1_rvs: alcohol acyltransferase (decanoyl-CoA) | CoA + ethyl decanoate → ethanol + decanoyl-CoA | mitochondrion | - | EHT1 [YBR177C] | -
r_4633_2_rvs: alcohol acyltransferase (decanoyl-CoA) | CoA + ethyl decanoate → ethanol + decanoyl-CoA | mitochondrion | - | EEB1 [YPL095C] | -
r_4680_1_rvs: alcohol acyltransferase (propionyl-CoA) | CoA + ethyl propionate → propionyl-CoA + ethanol | mitochondrion | - | EHT1 [YBR177C] | -
r_4680_2_rvs: alcohol acyltransferase (propionyl-CoA) | CoA + ethyl propionate → propionyl-CoA + ethanol | mitochondrion | - | EEB1 [YPL095C] | -
prot_YDL174C | 65291.9 protein_pool → YDL174C | cytoplasm | - | - | -
prot_YEL039C | 12532.1 protein_pool → YEL039C | cytoplasm | - | - | -
r_0438_1: ferrocytochrome-c:oxygen oxidoreductase | ferrocytochrome c [mitochondrion] + 1.266 H+ [mitochondrion] + 0.25 oxygen [mitochondrion] + 3.94256e-08 YEL039C [cytoplasm] + 3.94256e-08 Q0045 [cytoplasm] + 1.97128e-08 Q0250 [cytoplasm] + 3.94256e-08 Q0275 [cytoplasm] + 1.97128e-08 YDL067C [cytoplasm] + 1.97128e-08 YGL187C [cytoplasm] + 1.97128e-08 YGL191W [cytoplasm] + 1.97128e-08 YHR051W [cytoplasm] + 1.97128e-08 YIL111W [cytoplasm] + 1.97128e-08 YLR038C [cytoplasm] + 1.97128e-08 YLR395C [cytoplasm] + 1.97128e-08 YMR256C [cytoplasm] → ferricytochrome c [mitochondrion] + 0.633 H+ [cytoplasm] + 0.5 H2O [mitochondrion] | several | - | COX1 [Q0045] and COX2 [Q0250] and COX3 [Q0275] and COX9 [YDL067C] and CYC7 [YEL039C] and COX4 [YGL187C] and COX13 [YGL191W] and COX6 [YHR051W] and COX5B [YIL111W] and COX12 [YLR038C] and COX8 [YLR395C] and COX7 [YMR256C] | -
r_0439_1: ubiquinol:ferricytochrome c reductase | 2 ferricytochrome c [mitochondrion] + 1.266 H+ [mitochondrion] + ubiquinol-6 [mitochondrion] + 4.63749e-05 YEL039C [cytoplasm] + 4.63749e-05 Q0105 [cytoplasm] + 4.63749e-05 YBL045C [cytoplasm] + 4.63749e-05 YDR529C [cytoplasm] + 4.63749e-05 YEL024W [cytoplasm] + 4.63749e-05 YFR033C [cytoplasm] + 4.63749e-05 YGR183C [cytoplasm] + 4.63749e-05 YHR001W-A [cytoplasm] + 4.63749e-05 YJL166W [cytoplasm] + 4.63749e-05 YOR065W [cytoplasm] + 4.63749e-05 YPR191W [cytoplasm] → 2 ferrocytochrome c [mitochondrion] + 2.532 H+ [cytoplasm] + ubiquinone-6 [mitochondrion] | several | - | COB [Q0105] and COR1 [YBL045C] and QCR7 [YDR529C] and RIP1 [YEL024W] and CYC7 [YEL039C] and QCR6 [YFR033C] and QCR9 [YGR183C] and QCR10 [YHR001W-A] and QCR8 [YJL166W] and CYT1 [YOR065W] and QCR2 [YPR191W] | -
r_0438_2: ferrocytochrome-c:oxygen oxidoreductase | ferrocytochrome c [mitochondrion] + 1.266 H+ [mitochondrion] + 0.25 oxygen [mitochondrion] + 3.18848e-07 YEL039C [cytoplasm] + 3.18848e-07 Q0045 [cytoplasm] + 1.59424e-07 Q0250 [cytoplasm] + 3.18848e-07 Q0275 [cytoplasm] + 1.59424e-07 YDL067C [cytoplasm] + 1.59424e-07 YGL187C [cytoplasm] + 1.59424e-07 YGL191W [cytoplasm] + 1.59424e-07 YHR051W [cytoplasm] + 1.59424e-07 YLR038C [cytoplasm] + 1.59424e-07 YLR395C [cytoplasm] + 1.59424e-07 YMR256C [cytoplasm] + 1.59424e-07 YNL052W [cytoplasm] → ferricytochrome c [mitochondrion] + 0.633 H+ [cytoplasm] + 0.5 H2O [mitochondrion] | several | - | COX1 [Q0045] and COX2 [Q0250] and COX3 [Q0275] and COX9 [YDL067C] and CYC7 [YEL039C] and COX4 [YGL187C] and COX13 [YGL191W] and COX6 [YHR051W] and COX12 [YLR038C] and COX8 [YLR395C] and COX7 [YMR256C] and COX5A [YNL052W] | -
r_0439_2: ubiquinol:ferricytochrome c reductase | 2 ferricytochrome c [mitochondrion] + 1.266 H+ [mitochondrion] + ubiquinol-6 [mitochondrion] + 4.19679e-06 YJR048W [cytoplasm] + 4.19679e-06 Q0105 [cytoplasm] + 4.19679e-06 YBL045C [cytoplasm] + 4.19679e-06 YDR529C [cytoplasm] + 4.19679e-06 YEL024W [cytoplasm] + 4.19679e-06 YFR033C [cytoplasm] + 4.19679e-06 YGR183C [cytoplasm] + 4.19679e-06 YHR001W-A [cytoplasm] + 4.19679e-06 YJL166W [cytoplasm] + 4.19679e-06 YOR065W [cytoplasm] + 4.19679e-06 YPR191W [cytoplasm] → 2 ferrocytochrome c [mitochondrion] + 2.532 H+ [cytoplasm] + ubiquinone-6 [mitochondrion] | several | - | COB [Q0105] and COR1 [YBL045C] and QCR7 [YDR529C] and RIP1 [YEL024W] and QCR6 [YFR033C] and QCR9 [YGR183C] and QCR10 [YHR001W-A] and QCR8 [YJL166W] and CYC1 [YJR048W] and CYT1 [YOR065W] and QCR2 [YPR191W] | -
r_0438_3: ferrocytochrome-c:oxygen oxidoreductase | ferrocytochrome c [mitochondrion] + 1.266 H+ [mitochondrion] + 0.25 oxygen [mitochondrion] + 1.28061e-06 YJR048W [cytoplasm] + 1.28061e-06 Q0045 [cytoplasm] + 6.40304e-07 Q0250 [cytoplasm] + 1.28061e-06 Q0275 [cytoplasm] + 6.40304e-07 YDL067C [cytoplasm] + 6.40304e-07 YGL187C [cytoplasm] + 6.40304e-07 YGL191W [cytoplasm] + 6.40304e-07 YHR051W [cytoplasm] + 6.40304e-07 YIL111W [cytoplasm] + 6.40304e-07 YLR038C [cytoplasm] + 6.40304e-07 YLR395C [cytoplasm] + 6.40304e-07 YMR256C [cytoplasm] → ferricytochrome c [mitochondrion] + 0.633 H+ [cytoplasm] + 0.5 H2O [mitochondrion] | several | - | COX1 [Q0045] and COX2 [Q0250] and COX3 [Q0275] and COX9 [YDL067C] and COX4 [YGL187C] and COX13 [YGL191W] and COX6 [YHR051W] and COX5B [YIL111W] and CYC1 [YJR048W] and COX12 [YLR038C] and COX8 [YLR395C] and COX7 [YMR256C] | -
r_0438_4: ferrocytochrome-c:oxygen oxidoreductase | ferrocytochrome c [mitochondrion] + 1.266 H+ [mitochondrion] + 0.25 oxygen [mitochondrion] + 3.63828e-08 YJR048W [cytoplasm] + 3.63828e-08 Q0045 [cytoplasm] + 1.81914e-08 Q0250 [cytoplasm] + 3.63828e-08 Q0275 [cytoplasm] + 1.81914e-08 YDL067C [cytoplasm] + 1.81914e-08 YGL187C [cytoplasm] + 1.81914e-08 YGL191W [cytoplasm] + 1.81914e-08 YHR051W [cytoplasm] + 1.81914e-08 YLR038C [cytoplasm] + 1.81914e-08 YLR395C [cytoplasm] + 1.81914e-08 YMR256C [cytoplasm] + 1.81914e-08 YNL052W [cytoplasm] → ferricytochrome c [mitochondrion] + 0.633 H+ [cytoplasm] + 0.5 H2O [mitochondrion] | several | - | COX1 [Q0045] and COX2 [Q0250] and COX3 [Q0275] and COX9 [YDL067C] and COX4 [YGL187C] and COX13 [YGL191W] and COX6 [YHR051W] and CYC1 [YJR048W] and COX12 [YLR038C] and COX8 [YLR395C] and COX7 [YMR256C] and COX5A [YNL052W] | -
r_0438_5: ferrocytochrome-c:oxygen oxidoreductase | ferrocytochrome c [mitochondrion] + 1.266 H+ [mitochondrion] + 0.25 oxygen [mitochondrion] + 6.24172e-07 Q0045 [cytoplasm] + 3.12086e-07 Q0250 [cytoplasm] + 6.24172e-07 Q0275 [cytoplasm] + 3.12086e-07 YDL067C [cytoplasm] + 3.12086e-07 YDR231C [cytoplasm] + 3.12086e-07 YGR062C [cytoplasm] + 3.12086e-07 YHR116W [cytoplasm] + 3.12086e-07 YJL003W [cytoplasm] + 3.12086e-07 YLL018C-A [cytoplasm] + 3.12086e-07 YPL132W [cytoplasm] → ferricytochrome c [mitochondrion] + 0.633 H+ [cytoplasm] + 0.5 H2O [mitochondrion] | several | - | COX1 [Q0045] and COX2 [Q0250] and COX3 [Q0275] and COX9 [YDL067C] and COX23 [YHR116W] and COX20 [YDR231C] and COX18 [YGR062C] and COX16 [YJL003W] and COX11 [YPL132W] and COX19 [YLL018C-A] | - Closed in the default model.
prot_YJR048W | 12181.8 protein_pool → YJR048W | cytoplasm | - | - | -
prot_YEL071W | 55224.4 protein_pool → YEL071W | cytoplasm | - | - | -
prot_YDL178W | 59267.7 protein_pool → YDL178W | cytoplasm | - | - | -
prot_YAL060W | 41581.6 protein_pool → YAL060W | cytoplasm | - | - | -
prot_YML054C | 65538.7 protein_pool → YML054C | cytoplasm | - | - | -
prot_YGR032W | 216988 protein_pool → YGR032W | cytoplasm | - | - | -
prot_YMR306W | 207481 protein_pool → YMR306W | cytoplasm | - | - | -
prot_YCR034W | 40001.6 protein_pool → YCR034W | cytoplasm | - | - | -
prot_YLR342W | 214849 protein_pool → YLR342W | cytoplasm | - | - | -
prot_YGR143W | 86240.3 protein_pool → YGR143W | cytoplasm | - | - | -
prot_YPR159W | 80122.1 protein_pool → YPR159W | cytoplasm | - | - | -
prot_YIL020C | 29556.2 protein_pool → YIL020C | cytoplasm | - | - | -
prot_YHR037W | 64434.4 protein_pool → YHR037W | cytoplasm | - | - | -
prot_YEL038W | 25187.1 protein_pool → YEL038W | cytoplasm | - | - | -
prot_YMR009W | 20879.1 protein_pool → YMR009W | cytoplasm | - | - | -
prot_YOL066C | 67035.1 protein_pool → YOL066C | cytoplasm | - | - | -
r_0014: 2,5-diamino-6-ribitylamino-4(3H)-pyrimidinone 5'-phosphate deaminase | H+ + H2O + 2,5-diamino-6-(5-phosphono)ribitylamino-4(3H)-pyrimidinone + 9.26326e-05 YOL066C → 5-amino-6-(5-phosphoribitylamino)uracil + ammonium | cytoplasm | - | RIB2 [YOL066C] | -
r_2030: pyrimidine phosphatase | H2O + 5-amino-6-(5-phosphoribitylamino)uracil → phosphate + 5-amino-6-(D-ribitylamino)uracil | cytoplasm | - | - | -
prot_YBR153W | 27115.9 protein_pool → YBR153W | cytoplasm | - | - | -
r_0015: 2,5-diamino-6-ribosylamino-4(3H)-pyrimidinone 5'-phosphate reductase (NADPH) | H+ + 2,5-diamino-4-hydroxy-6-(5-phosphoribosylamino)pyrimidine + NADPH + 9.65003e-05 YBR153W → 2,5-diamino-6-(5-phosphono)ribitylamino-4(3H)-pyrimidinone + NADP(+) | cytoplasm | - | RIB7 [YBR153W] | -
prot_YCL009C | 33986.5 protein_pool → YCL009C | cytoplasm | - | - | -
prot_YMR108W | 74936.1 protein_pool → YMR108W | cytoplasm | - | - | -
prot_YNL256W | 93119 protein_pool → YNL256W | cytoplasm | - | - | -
prot_YER152C | 49489.8 protein_pool → YER152C | cytoplasm | - | - | -
prot_YGL202W | 56177.3 protein_pool → YGL202W | cytoplasm | - | - | -
prot_YJL060W | 50081.7 protein_pool → YJL060W | cytoplasm | - | - | -
prot_YHR063C | 42820.8 protein_pool → YHR063C | cytoplasm | - | - | -
r_0019: 2-dehydropantoate 2-reductase | H+ + NADPH + 2-dehydropantoate + 1.56349e-05 YHR063C → NADP(+) + (R)-pantoate | cytoplasm | - | PAN5 [YHR063C] | -
prot_YDR035W | 41069.5 protein_pool → YDR035W | cytoplasm | - | - | -
prot_YBR249C | 39748.7 protein_pool → YBR249C | cytoplasm | - | - | -
prot_YDR204W | 38626.8 protein_pool → YDR204W | cytoplasm | - | - | -
r_0021: 2-hexaprenyl-6-methoxy-1,4-benzoquinone methyltransferase | 2-hexaprenyl-6-methoxy-1,4-benzoquinone [mitochondrion] + S-adenosyl-L-methionine [mitochondrion] + 1.18548e-05 YDR204W [cytoplasm] + 1.18548e-05 YGL119W [cytoplasm] + 1.18548e-05 YGR255C [cytoplasm] + 1.18548e-05 YLR201C [cytoplasm] + 2.37096e-05 YML110C [cytoplasm] + 1.18548e-05 YOL096C [cytoplasm] + 1.18548e-05 YOR125C [cytoplasm] → H+ [mitochondrion] + 2-hexaprenyl-6-methoxy-3-methyl-1,4-benzoquinone [mitochondrion] + S-adenosyl-L-homocysteine [mitochondrion] | several | - | COQ4 [YDR204W] and COQ8 [YGL119W] and COQ6 [YGR255C] and COQ9 [YLR201C] and COQ5 [YML110C] and COQ3 [YOL096C] and CAT5 [YOR125C] | -
r_0963: quinone oxidoreductase | H+ [mitochondrion] + NADH [mitochondrion] + 2-hexaprenyl-6-methoxy-3-methyl-1,4-benzoquinone [mitochondrion] + oxygen [mitochondrion] + 1.37582e-06 YDR204W [cytoplasm] + 1.37582e-06 YGL119W [cytoplasm] + 1.37582e-06 YGR255C [cytoplasm] + 1.37582e-06 YLR201C [cytoplasm] + 2.75163e-06 YML110C [cytoplasm] + 1.37582e-06 YOL096C [cytoplasm] + 1.37582e-06 YOR125C [cytoplasm] → H2O [mitochondrion] + NAD [mitochondrion] + 2-hexaprenyl-5-hydroxy-6-methoxy-3-methyl-1,4-benzoquinone [mitochondrion] | several | - | COQ4 [YDR204W] and COQ8 [YGL119W] and COQ6 [YGR255C] and COQ9 [YLR201C] and COQ5 [YML110C] and COQ3 [YOL096C] and CAT5 [YOR125C] | -
r_0532: hexaprenyldihydroxybenzoate methyltransferase | H+ [mitochondrion] + S-adenosyl-L-methionine [mitochondrion] + 2-hexaprenyl-5-hydroxy-6-methoxy-3-methyl-1,4-benzoquinone [mitochondrion] + 2.40975e-05 YDR204W [cytoplasm] + 2.40975e-05 YGL119W [cytoplasm] + 2.40975e-05 YGR255C [cytoplasm] + 2.40975e-05 YLR201C [cytoplasm] + 4.81949e-05 YML110C [cytoplasm] + 2.40975e-05 YOL096C [cytoplasm] + 2.40975e-05 YOR125C [cytoplasm] → S-adenosyl-L-homocysteine [mitochondrion] + ubiquinol-6 [mitochondrion] | several | - | COQ4 [YDR204W] and COQ8 [YGL119W] and COQ6 [YGR255C] and COQ9 [YLR201C] and COQ5 [YML110C] and COQ3 [YOL096C] and CAT5 [YOR125C] | -
r_0022: 2-hexaprenyl-6-methoxyphenol monooxygenase | 2-hexaprenyl-6-methoxyphenol [mitochondrion] + oxygen [mitochondrion] + 7.74666e-05 YDR204W [cytoplasm] + 7.74666e-05 YGL119W [cytoplasm] + 7.74666e-05 YGR255C [cytoplasm] + 7.74666e-05 YLR201C [cytoplasm] + 0.000154933 YML110C [cytoplasm] + 7.74666e-05 YOL096C [cytoplasm] + 7.74666e-05 YOR125C [cytoplasm] → H2O [mitochondrion] + 2-hexaprenyl-6-methoxy-1,4-benzoquinone [mitochondrion] | several | - | COQ4 [YDR204W] and COQ8 [YGL119W] and COQ6 [YGR255C] and COQ9 [YLR201C] and COQ5 [YML110C] and COQ3 [YOL096C] and CAT5 [YOR125C] | -
r_0985: S-adenosyl-L-methionine:3-hexaprenyl-4,5-dihydroxylate O-methyltransferase | S-adenosyl-L-methionine [mitochondrion] + 3-hexaprenyl-4,5-dihydroxybenzoic acid [mitochondrion] + 4.77163e-05 YDR204W [cytoplasm] + 4.77163e-05 YGL119W [cytoplasm] + 4.77163e-05 YGR255C [cytoplasm] + 4.77163e-05 YLR201C [cytoplasm] + 9.54327e-05 YML110C [cytoplasm] + 4.77163e-05 YOL096C [cytoplasm] + 4.77163e-05 YOR125C [cytoplasm] → H+ [mitochondrion] + S-adenosyl-L-homocysteine [mitochondrion] + 3-hexaprenyl-4-hydroxy-5-methoxybenzoic acid [mitochondrion] | several | - | COQ4 [YDR204W] and COQ8 [YGL119W] and COQ6 [YGR255C] and COQ9 [YLR201C] and COQ5 [YML110C] and COQ3 [YOL096C] and CAT5 [YOR125C] | -
prot_YGL119W | 56741 protein_pool → YGL119W | cytoplasm | - | - | -
prot_YGR255C | 53527.1 protein_pool → YGR255C | cytoplasm | - | - | -
prot_YLR201C | 29958.2 protein_pool → YLR201C | cytoplasm | - | - | -
prot_YML110C | 34684.2 protein_pool → YML110C | cytoplasm | - | - | -
prot_YOL096C | 36330.5 protein_pool → YOL096C | cytoplasm | - | - | -
prot_YOR125C | 26059.4 protein_pool → YOR125C | cytoplasm | - | - | -
prot_YGL009C | 85793.6 protein_pool → YGL009C | cytoplasm | - | - | -
prot_YNL104C | 68408.2 protein_pool → YNL104C | cytoplasm | - | - | -
prot_YOR108W | 67199.5 protein_pool → YOR108W | cytoplasm | - | - | -
prot_YHR208W | 43595.5 protein_pool → YHR208W | cytoplasm | - | - | -
prot_YJR148W | 41624.2 protein_pool → YJR148W | cytoplasm | - | - | -
prot_YHR137W | 58527.1 protein_pool → YHR137W | cytoplasm | - | - | -
prot_YDR234W | 75149.9 protein_pool → YDR234W | cytoplasm | - | - | -
prot_YPR001W | 53810.7 protein_pool → YPR001W | cytoplasm | - | - | -
prot_YOL064C | 39148.9 protein_pool → YOL064C | cytoplasm | - | - | -
prot_YGL248W | 42015.6 protein_pool → YGL248W | cytoplasm | - | - | -
r_0033_1: 3',5'-cyclic-nucleotide phosphodiesterase | H2O + 3',5'-cyclic AMP + 3.19966e-05 YGL248W → H+ + AMP | cytoplasm | - | PDE1 [YGL248W] | -
prot_YOR360C | 60999.1 protein_pool → YOR360C | cytoplasm | - | - | -
r_0033_2: 3',5'-cyclic-nucleotide phosphodiesterase | H2O + 3',5'-cyclic AMP + 0.000732166 YOR360C → H+ + AMP | cytoplasm | - | PDE2 [YOR360C] | -
r_0034: 3',5'-cyclic-nucleotide phosphodiesterase | H2O + 3',5'-cyclic dAMP + 8.85494e-05 YOR360C → H+ + dAMP | cytoplasm | - | PDE2 [YOR360C] | -
r_0035: 3',5'-cyclic-nucleotide phosphodiesterase | H2O + 3',5'-cyclic IMP + 4.39804e-06 YOR360C → H+ + IMP | cytoplasm | - | PDE2 [YOR360C] | -
r_0036: 3',5'-cyclic-nucleotide phosphodiesterase | H2O + 3',5'-cyclic GMP + 0.000108808 YOR360C → H+ + GMP | cytoplasm | - | PDE2 [YOR360C] | -
r_0037: 3',5'-cyclic-nucleotide phosphodiesterase | H2O + 3',5'-cyclic CMP + 3.59458e-05 YOR360C → H+ + CMP | cytoplasm | - | PDE2 [YOR360C] | -
prot_YDR487C | 22567.5 protein_pool → YDR487C | cytoplasm | - | - | -
prot_YDR127W | 174753 protein_pool → YDR127W | cytoplasm | - | - | -
prot_YBR265W | 35972.1 protein_pool → YBR265W | cytoplasm | - | - | -
prot_YPL252C | 18932.3 protein_pool → YPL252C | cytoplasm | - | - | -
r_0043_1: 3-hexaprenyl-4,5-dihydroxybenzoate hydroxylase | 3-hexaprenyl-4-hydroxybenzoic acid + 0.5 oxygen + 2.88162e-06 YPL252C → 3-hexaprenyl-4,5-dihydroxybenzoic acid | cytoplasm | - | YAH1 [YPL252C] | -
prot_YDR376W | 56236.5 protein_pool → YDR376W | cytoplasm | - | - | -
r_0043_2: 3-hexaprenyl-4,5-dihydroxybenzoate hydroxylase | 3-hexaprenyl-4-hydroxybenzoic acid + 0.5 oxygen + 0.000319643 YDR376W → 3-hexaprenyl-4,5-dihydroxybenzoic acid | cytoplasm | - | ARH1 [YDR376W] | -
prot_YDR538W | 26733.1 protein_pool → YDR538W | cytoplasm | - | - | -
prot_YDR539W | 56163.3 protein_pool → YDR539W | cytoplasm | - | - | -
prot_YLR231C | 51031.6 protein_pool → YLR231C | cytoplasm | - | - | -
prot_YKR009C | 98701.9 protein_pool → YKR009C | cytoplasm | - | - | -
prot_YJR025C | 20234.7 protein_pool → YJR025C | cytoplasm | - | - | -
prot_YER175C | 34767.9 protein_pool → YER175C | cytoplasm | - | - | -
prot_YCL018W | 38952.6 protein_pool → YCL018W | cytoplasm | - | - | -
prot_YGR087C | 61579.6 protein_pool → YGR087C | cytoplasm | - | - | -
prot_YLR044C | 61494.7 protein_pool → YLR044C | cytoplasm | - | - | -
prot_YLR134W | 61911.4 protein_pool → YLR134W | cytoplasm | - | - | -
prot_YBR176W | 34464.5 protein_pool → YBR176W | cytoplasm | - | - | -
prot_YDL080C | 68365.7 protein_pool → YDL080C | cytoplasm | - | - | -
prot_YNR033W | 88543.2 protein_pool → YNR033W | cytoplasm | - | - | -
prot_YMR289W | 42639.4 protein_pool → YMR289W | cytoplasm | - | - | -
prot_YGR019W | 52945.7 protein_pool → YGR019W | cytoplasm | - | - | -
prot_YCR053W | 57473.5 protein_pool → YCR053W | cytoplasm | - | - | -
r_0069: 4-hydroxy-L-threonine synthase | H2O + 4-(phosphonooxy)-L-threonine + 0.000128127 YCR053W → phosphate + 4-hydroxy-L-threonine | cytoplasm | - | THR4 [YCR053W] | -
prot_YLR410W | 129754 protein_pool → YLR410W | cytoplasm | - | - | -
r_0073_1: 4PP-IP5 depyrophosphorylation to IP6 | H2O + 4-diphospho-1D-myo-inositol pentakisphosphate + 6.91799e-05 YLR410W → H+ + phosphate + myo-inositol hexakisphosphate | cytoplasm | - | VIP1 [YLR410W] | -
r_0083: 5-diphosphoinositol-1,2,3,4,6-pentakisphosphate synthase | myo-inositol hexakisphosphate + ATP + 4.95717e-05 YDR017C → ADP + 5-diphospho-1D-myo-inositol pentakisphosphate | cytoplasm | - | KCS1 [YDR017C] | -
r_0082: 5-diphosphoinositol-1,2,3,4,6-pentakisphosphate diphosphohydrolase | H2O + 5-diphospho-1D-myo-inositol pentakisphosphate + 2.90985e-06 YOR163W → H+ + phosphate + myo-inositol hexakisphosphate | cytoplasm | - | DDP1 [YOR163W] | -
r_0088_fwd: 5PP-IP5 pyrophosphorylation to 4,5-PP2-IP4 | 2 H+ + phosphate + 5-diphospho-1D-myo-inositol pentakisphosphate + 2.34275e-05 YLR410W → H2O + 4,5-bis(diphospho)-1D-myo-inositol tetrakisphosphate | cytoplasm | - | VIP1 [YLR410W] | -
r_0088_rvs: 5PP-IP5 pyrophosphorylation to 4,5-PP2-IP4 | H2O + 4,5-bis(diphospho)-1D-myo-inositol tetrakisphosphate + 3.89604e-06 YLR410W → 2 H+ + phosphate + 5-diphospho-1D-myo-inositol pentakisphosphate | cytoplasm | - | VIP1 [YLR410W] | -
r_0089_fwd: 5PP-IP5 pyrophosphorylation to 5,6-PP2-IP4 | 2 H+ + phosphate + 5-diphospho-1D-myo-inositol pentakisphosphate + 3.40379e-05 YLR410W → H2O + 5,6-bis(diphospho)-1D-myo-inositol tetrakisphosphate | cytoplasm | - | VIP1 [YLR410W] | -
r_0089_rvs: 5PP-IP5 pyrophosphorylation to 5,6-PP2-IP4 | H2O + 5,6-bis(diphospho)-1D-myo-inositol tetrakisphosphate + 2.80485e-05 YLR410W → 2 H+ + phosphate + 5-diphospho-1D-myo-inositol pentakisphosphate | cytoplasm | - | VIP1 [YLR410W] | -
r_0357: diphosphoinositol-1,3,4,6-tetrakisphosphate diphosphohydrolase | 3 H2O + 5,6-bis(diphospho)-1D-myo-inositol tetrakisphosphate + 7.12169e-06 YOR163W → 3 H+ + 3 phosphate + myo-inositol 1,3,4,5,6-pentakisphosphate | cytoplasm | - | DDP1 [YOR163W] | -
r_0358: diphosphoinositol-1,3,4,6-tetrakisphosphate synthase | 2 H+ + 2 phosphate + ATP + myo-inositol 1,3,4,5,6-pentakisphosphate + 0.000426864 YDR017C → 2 H2O + ADP + 5,6-bis(diphospho)-1D-myo-inositol tetrakisphosphate | cytoplasm | - | KCS1 [YDR017C] | -
r_0092_1: 6PP-IP5 depyrophosphorylation to IP6 | H2O + 6-diphospho-1D-myo-inositol pentakisphosphate + 7.79285e-06 YLR410W → H+ + phosphate + myo-inositol hexakisphosphate | cytoplasm | - | VIP1 [YLR410W] | -
prot_YOR163W | 21572.2 protein_pool → YOR163W | cytoplasm | - | - | -
r_0073_2: 4PP-IP5 depyrophosphorylation to IP6 | H2O + 4-diphospho-1D-myo-inositol pentakisphosphate + 3.87331e-05 YOR163W → H+ + phosphate + myo-inositol hexakisphosphate | cytoplasm | - | DDP1 [YOR163W] | -
r_0092_2: 6PP-IP5 depyrophosphorylation to IP6 | H2O + 6-diphospho-1D-myo-inositol pentakisphosphate + 1.20207e-05 YOR163W → H+ + phosphate + myo-inositol hexakisphosphate | cytoplasm | - | DDP1 [YOR163W] | -
prot_YDR017C | 119549 protein_pool → YDR017C | cytoplasm | - | - | -
r_0074: 4PP-IP5 pyrophosphorylation to 4,5-PP2-IP4 | H+ + 4-diphospho-1D-myo-inositol pentakisphosphate + ATP + 1.22643e-05 YDR017C → 4,5-bis(diphospho)-1D-myo-inositol tetrakisphosphate + ADP | cytoplasm | - | KCS1 [YDR017C] | -
r_0093: 6PP-IP5 pyrophosphorylation to 5,6-PP2-IP4 | H+ + ATP + 6-diphospho-1D-myo-inositol pentakisphosphate + 7.44511e-06 YDR017C → ADP + 5,6-bis(diphospho)-1D-myo-inositol tetrakisphosphate | cytoplasm | - | KCS1 [YDR017C] | -
prot_YLR017W | 37856.2 protein_pool → YLR017W | cytoplasm | - | - | -
r_0943: purine-nucleoside phosphorylase | phosphate + nicotinamide ribose + 1.70606e-06 YLR017W + 1.70606e-06 YDR400W + 1.70606e-06 YLR209C → H+ + nicotinamide + alpha-D-ribose 1-phosphate(2-) | cytoplasm | - | URH1 [YDR400W] and MEU1 [YLR017W] and PNP1 [YLR209C] | -
prot_YER037W | 37718.5 protein_pool → YER037W | cytoplasm | - | - | -
r_0076_1: 5'-nucleotidase (CMP) | H2O + CMP + 4.64153e-05 YER037W → phosphate + cytidine | cytoplasm | - | PHM8 [YER037W] | -
r_3240: lysoPA phosphatase (16:0), cytoplasm | H2O + 1-acyl-sn-glycerol 3-phosphate (16:0) + 9.98429e-05 YER037W → 2 H+ + phosphate + 1-monoglyceride (16:0) | cytoplasm | - | PHM8 [YER037W] | -
r_3241: lysoPA phosphatase (16:1), cytoplasm | H2O + 1-acyl-sn-glycerol 3-phosphate (16:1) + 9.00617e-05 YER037W → 2 H+ + phosphate + 1-monoglyceride (16:1) | cytoplasm | - | PHM8 [YER037W] | -
r_3242: lysoPA phosphatase (18:0), cytoplasm | H2O + 1-acyl-sn-glycerol 3-phosphate (18:0) + 3.89207e-05 YER037W → 2 H+ + phosphate + 1-monoglyceride (18:0) | cytoplasm | - | PHM8 [YER037W] | -
r_3243: lysoPA phosphatase (18:1), cytoplasm | H2O + 1-acyl-sn-glycerol 3-phosphate (18:1) + 5.77648e-05 YER037W → 2 H+ + phosphate + 1-monoglyceride (18:1) | cytoplasm | - | PHM8 [YER037W] | -
prot_YGL224C | 31968.4 protein_pool → YGL224C | cytoplasm | - | - | -
r_0076_2: 5'-nucleotidase (CMP) | H2O + CMP + 7.38273e-05 YGL224C → phosphate + cytidine | cytoplasm | - | SDT1 [YGL224C] | -
prot_YOR155C | 51329.5 protein_pool → YOR155C | cytoplasm | - | - | -
prot_YGR061C | 148904 protein_pool → YGR061C | cytoplasm | - | - | -
prot_YGL125W | 68559.6 protein_pool → YGL125W | cytoplasm | - | - | -
prot_YPL023C | 73940.9 protein_pool → YPL023C | cytoplasm | - | - | -
prot_YDR232W | 59361.7 protein_pool → YDR232W | cytoplasm | - | - | -
prot_YER183C | 24058.6 protein_pool → YER183C | cytoplasm | - | - | -
r_0084: 5-formethyltetrahydrofolate cyclo-ligase | ATP + 5-formyltetrahydrofolic acid + 7.87843e-05 YER183C → phosphate + ADP + 5,10-methenyl-THF | cytoplasm | - | FAU1 [YER183C] | -
r_1624: 5-formyltetrahydrofolate:10-formyltetrahydrofolate isomerase | H2O + ATP + 5-formyltetrahydrofolic acid + 7.88704e-06 YER183C → H+ + phosphate + ADP + 10-formyl-THF | cytoplasm | - | FAU1 [YER183C] | -
prot_YER091C | 85858.9 protein_pool → YER091C | cytoplasm | - | - | -
prot_YJR024C | 27426.6 protein_pool → YJR024C | cytoplasm | - | - | -
prot_YPR118W | 45019.8 protein_pool → YPR118W | cytoplasm | - | - | -
prot_YIL107C | 93416.2 protein_pool → YIL107C | cytoplasm | - | - | -
prot_YOL136C | 45317 protein_pool → YOL136C | cytoplasm | - | - | -
prot_YGR248W | 28447.4 protein_pool → YGR248W | cytoplasm | - | - | -
prot_YHR163W | 27784.2 protein_pool → YHR163W | cytoplasm | - | - | -
prot_YLR355C | 44367.9 protein_pool → YLR355C | cytoplasm | - | - | -
prot_YKL192C | 13942.6 protein_pool → YKL192C | cytoplasm | - | - | -
prot_YIL160C | 44729.9 protein_pool → YIL160C | cytoplasm | - | - | -
prot_YPL028W | 41728.2 protein_pool → YPL028W | cytoplasm | - | - | -
prot_YMR207C | 241784 protein_pool → YMR207C | cytoplasm | - | - | -
prot_YDL141W | 76362 protein_pool → YDL141W | cytoplasm | - | - | -
prot_YNR016C | 250351 protein_pool → YNR016C | cytoplasm | - | - | -
prot_YBL015W | 58711.4 protein_pool → YBL015W | cytoplasm | - | - | -
prot_YAL054C | 79140 protein_pool → YAL054C | cytoplasm | - | - | -
prot_YLR153C | 75490.8 protein_pool → YLR153C | cytoplasm | - | - | -
prot_YER069W | 94868.2 protein_pool → YER069W | cytoplasm | - | - | -
prot_YBR093C | 52857.8 protein_pool → YBR093C | cytoplasm | - | - | -
prot_YAR071W | 52757.1 protein_pool → YAR071W | cytoplasm | - | - | -
prot_YBR092C | 52775.9 protein_pool → YBR092C | cytoplasm | - | - | -
prot_YHR215W | 52699 protein_pool → YHR215W | cytoplasm | - | - | -
prot_YPR002W | 57683 protein_pool → YPR002W | cytoplasm | - | - | -
prot_YOL140W | 46680.8 protein_pool → YOL140W | cytoplasm | - | - | -
prot_YPL148C | 19972.9 protein_pool → YPL148C | cytoplasm | - | - | -
prot_YGL205W | 84041.3 protein_pool → YGL205W | cytoplasm | - | - | -
prot_YCR048W | 71612.1 protein_pool → YCR048W | cytoplasm | - | - | -
prot_YNR019W | 74022 protein_pool → YNR019W | cytoplasm | - | - | -
prot_YJL091C | 55465.7 protein_pool → YJL091C | cytoplasm | - | - | -
prot_YNL141W | 39634.6 protein_pool → YNL141W | cytoplasm | - | - | -
prot_YDR441C | 19985.7 protein_pool → YDR441C | cytoplasm | - | - | -
prot_YML022W | 20586.6 protein_pool → YML022W | cytoplasm | - | - | -
prot_YJR105W | 36371.9 protein_pool → YJR105W | cytoplasm | - | - | -
prot_YML035C | 93300.7 protein_pool → YML035C | cytoplasm | - | - | -
r_0143: adenosine monophosphate deaminase | H+ + H2O + AMP + 8.71246e-05 YML035C → ammonium + IMP | cytoplasm | - | AMD1 [YML035C] | -
prot_YER043C | 49125 protein_pool → YER043C | cytoplasm | - | - | -
prot_YOL052C | 46231.7 protein_pool → YOL052C | cytoplasm | - | - | -
prot_YNR058W | 53708.1 protein_pool → YNR058W | cytoplasm | - | - | -
prot_YJL005W | 227832 protein_pool → YJL005W | cytoplasm | - | - | -
r_0147: adenylate cyclase | ATP + 0.000117915 YJL005W → 3',5'-cyclic AMP + diphosphate | cytoplasm | - | CYR1 [YJL005W] | -
prot_YDL166C | 22722.9 protein_pool → YDL166C | cytoplasm | - | - | -
r_0148_1: adenylate kinase | AMP + ATP + 5.37653e-05 YDL166C → 2 ADP | cytoplasm | - | FAP7 [YDL166C] | -
prot_YDR226W | 24254.6 protein_pool → YDR226W | cytoplasm | - | - | -
r_0148_2: adenylate kinase | AMP + ATP + 0.000129339 YDR226W → 2 ADP | cytoplasm | - | ADK1 [YDR226W] | -
prot_YER170W | 25193.7 protein_pool → YER170W | cytoplasm | - | - | -
prot_YLR359W | 54509.9 protein_pool → YLR359W | cytoplasm | - | - | -
prot_YNL220W | 48278.7 protein_pool → YNL220W | cytoplasm | - | - | -
prot_YKL001C | 23060.2 protein_pool → YKL001C | cytoplasm | - | - | -
prot_YGR247W | 26731.3 protein_pool → YGR247W | cytoplasm | - | - | -
r_0155: ADP-ribose 2,3-cyclic phosphodiesterase | H2O + 2',3'-cyclic AMP + 8.85719e-06 YGR247W → H+ + adenosine 2'-phosphate | cytoplasm | - | CPD1 [YGR247W] | -
r_4495: alkaline phosphatase | H2O + adenosine 2'-phosphate → phosphate + adenosine | cytoplasm | - | - | -
prot_YFL030W | 41906.8 protein_pool → YFL030W | cytoplasm | - | - | -
prot_YOR335C | 107276 protein_pool → YOR335C | cytoplasm | - | - | -
prot_YGR177C | 61897.3 protein_pool → YGR177C | cytoplasm | - | - | -
prot_YOR377W | 61035.3 protein_pool → YOR377W | cytoplasm | - | - | -
prot_YMR303C | 36731.5 protein_pool → YMR303C | cytoplasm | - | - | -
prot_YDR368W | 34754.6 protein_pool → YDR368W | cytoplasm | - | - | -